Lactobacillus plantarum strain 2003wt genome assembly (Tjmoutinho/Lactobacillus): Glycerophospholipid metabolism
Organism: Lactiplantibacillus plantarum
10 reactions and 9 genes.
The model file names no subsystems; reactions are grouped by the subsystem or pathway that their identifiers have in BiGG, VMH, KEGG or MetaCyc, so a group may be only a fragment of its pathway.

1. sn-Glycero-3-phosphocholine glycerophosphohydrolase (rxn00758_c), EC 3.1.4.2, 3.1.4.46
   H2O + Glycerophosphocholine → H+ + Glycerol-3-phosphate + Choline  (cytosol)
   Genes: 1590_._550_._peg_._2018 or 1590_._550_._peg_._2989

2. sn-Glycerol-3-phosphate:oxygen 2-oxidoreductase (rxn00614_c), EC 1.1.3.21
   O2 + Glycerol-3-phosphate → H2O2 + Glycerone-phosphate  (cytosol)
   Genes: 1590_._550_._peg_._1304

3. sn-Glycerol-3-phosphate:NADP+ 2-oxidoreductase (rxn00612_c), EC 1.1.1.94
   NADP + Glycerol-3-phosphate ⇌ NADPH + H+ + Glycerone-phosphate  (cytosol)
   Genes: 1590_._550_._peg_._645 or 1590_._550_._peg_._645

4. sn-Glycerol-3-phosphate:NAD+ 2-oxidoreductase (rxn00611_c), EC 1.1.1.8, 1.1.1.94
   NAD + Glycerol-3-phosphate ⇌ NADH + H+ + Glycerone-phosphate  (cytosol)
   Genes: 1590_._550_._peg_._645 or 1590_._550_._peg_._645

5. Acyl-CoA:glycerone-phosphate O-acyltransferase (rxn05919_c), EC 2.3.1.42
   Glycerone-phosphate + Acyl-CoA ⇌ CoA + Acylglycerone phosphate  (cytosol)
   Genes: 1590_._550_._peg_._995

6. sn-Glycero-3-phosphoethanolamine glycerophosphohydrolase (rxn01073_c), EC 3.1.4.2, 3.1.4.46
   H2O + Glycerophosphoethanolamine ⇌ H+ + Glycerol-3-phosphate + Aminoethanol  (cytosol)
   Genes: 1590_._550_._peg_._2018 or 1590_._550_._peg_._2989

7. CTP:sn-glycerol-3-phosphate cytidylyltransferase (rxn00621_c), EC 2.7.7.39
   CTP + Glycerol-3-phosphate ⇌ PPi + CDPglycerol  (cytosol)
   Genes: 1590_._550_._peg_._2358

8. ethanolamine ammonia-lyase (acetaldehyde-forming) (rxn00539_c), EC 4.3.1.7
   Aminoethanol ⇌ NH3 + Acetaldehyde  (cytosol)
   Genes: 1590_._550_._peg_._1597

9. ATP:choline phosphotransferase (rxn00751_c), EC 2.7.1.32
   ATP + Choline ⇌ ADP + H+ + Phosphocholine  (cytosol)
   Genes: 1590_._550_._peg_._2644

10. CTP:ethanolamine-phosphate cytidylyltransferase (rxn01479_c), EC 2.7.7.14
   CTP + Phosphoethanolamine ⇌ PPi + CDPethanolamine  (cytosol)
   Genes: 1590_._550_._peg_._1357

Genes: 1590_._550_._peg_._1597, 1590_._550_._peg_._1304, 1590_._550_._peg_._645, 1590_._550_._peg_._2018, 1590_._550_._peg_._2989, 1590_._550_._peg_._1357, 1590_._550_._peg_._2644, 1590_._550_._peg_._995, 1590_._550_._peg_._2358